One subsystem of GCA_000018045.1 (dienerlab/2026_strain_course), a genome-scale metabolic model of an organism or community that the file does not name: 3 reactions and 3 genes.

1. 2-dehydro-3-deoxy-D-galactonate-6-phosphate D-glyceraldehyde-3-phosphate-lyase (pyruvate-forming), EC 4.1.2.55, 4.1.2.14
   2-Dehydro-3-deoxy-D-galactonate 6-phosphate <-> Pyruvate + Glyceraldehyde3-phosphate  (cytosol)
   Genes: CP000822_1_2983 or CP000822_1_4258 or CP000822_1_936

2. 2-dehydro-3-deoxy-D-gluconate-6-phosphate D-glyceraldehyde-3-phosphate-lyase, EC 4.1.2.55, 4.1.2.14
   2-Keto-3-deoxy-6-phosphogluconate <-> Pyruvate + Glyceraldehyde3-phosphate  (cytosol)
   Genes: CP000822_1_2983 or CP000822_1_4258 or CP000822_1_936

3. D-4-Hydroxy-2-oxoglutarate glyoxylate-lyase, EC 4.1.2.55, 4.1.2.14
   (2R)-2-hydroxy-4-oxopentanedioate <-> Pyruvate + Glyoxalate  (cytosol)
   Genes: CP000822_1_2983 or CP000822_1_4258 or CP000822_1_936

Subsystem: D-glucosaminate degradation